One subsystem of AGORA2 Arcobacter butzleri 7h1h, a genome-scale metabolic model of Arcobacter butzleri 7h1h, version 2.01: 5 reactions and 2 genes.

reaction | equation | compartment | EC | gene rule | PMID
Propanoate:CoA ligase (AMP-forming) irreversible | ATP + proton + Propionate → Propinol adenylate + Diphosphate | cytosol | - | A7H1H_RS09100 | -
Propinol Adenylate:Coa Ligase (AMP-Forming) Ec:6.2.1.17 Ec:6.2.1.1 | Propinol adenylate + Coenzyme A ⇌ AMP + proton + Propanoyl-CoA | cytosol | 6.2.1.17 | A7H1H_RS09100 | -
ATP:(R)-Glycerate 3-Phosphotransferase Ec:2.7.1.31 | ATP + D-glycerate → 3-Phospho-D-glycerate + ADP + proton | cytosol | 2.7.1.31 | - | -
Isocitrate:NADP+ Oxidoreductase (Decarboxylating) Ec:1.1.1.42 | Isocitrate + Nicotinamide adenine dinucleotide phosphate ⇌ oxalatosuccinate(3-) + proton + Nicotinamide adenine dinucleotide phosphate - reduced | cytosol | 1.1.1.42 | A7H1H_RS06425 | -
Oxalosuccinate:NADP+ Oxidoreductase (Decarboxylating) Ec:1.1.1.42 | oxalatosuccinate(3-) + proton → 2-Oxoglutarate + Carbon dioxide | cytosol | 1.1.1.42 | A7H1H_RS06425 | -

Genes: A7H1H_RS06425, A7H1H_RS09100

Subsystem: Unassigned